One subsystem of Lactobacillus plantarum strain LZ95 (Tjmoutinho/Lactobacillus), a genome-scale metabolic model of Lactiplantibacillus plantarum: 46 reactions and 44 genes.
The model file names no subsystems; reactions are grouped by the subsystem or pathway that their identifiers have in BiGG, VMH, KEGG or MetaCyc, so a group may be only a fragment of its pathway.

1. ATP phosphohydrolase (protein-secreting), EC 3.6.1.15, 3.6.1.3, 3.6.1.5
   H2O + ATP -> ADP + Phosphate + H+  (cytosol)
   Genes: 1590_._175_._peg_._2589 or 1590_._175_._peg_._376

2. ATP:adenylylsulfate 3'-phosphotransferase, EC 2.7.1.25
   ATP + APS <-> ADP + 3-phosphoadenylylsulfate + H+  (cytosol)
   Genes: 1590_._175_._peg_._2176

3. guanosine-3',5'-bis(diphosphate) 3'-diphosphohydrolase, EC 3.1.7.2
   H2O + Guanosine 3',5'-bis(diphosphate) -> PPi + GDP  (cytosol)
   Genes: 1590_._175_._peg_._1669

4. ATP:AMP phosphotransferase, EC 2.7.4.3
   ATP + AMP + H+ <-> 2 ADP  (cytosol)
   Genes: 1590_._175_._peg_._2448

5. 2'-Deoxyguanosine 5'-triphosphate:oxydized-thioredoxin 2'-oxidoreductase, EC 1.17.4.2
   GTP + trdrd -> H2O + dGTP + trdox  (cytosol)
   Genes: 1590_._175_._peg_._801

6. ATP:dGDP phosphotransferase, EC 2.7.4.6
   ATP + dGDP <-> ADP + dGTP  (cytosol)
   Genes: 1590_._175_._peg_._209

7. ATP:deoxyguanosine 5'-phosphotransferase, EC 2.7.1.113
   ATP + Deoxyguanosine <-> ADP + H+ + dGMP  (cytosol)
   Genes: ((1590_._175_._peg_._2210 or 1590_._175_._peg_._2481) and (1590_._175_._peg_._2210 or 1590_._175_._peg_._2481)) or (1590_._175_._peg_._2210 or 1590_._175_._peg_._2481)

8. ATP:(d)GMP phosphotransferase, EC 2.7.4.12, 2.7.4.8
   ATP + H+ + dGMP <-> ADP + dGDP  (cytosol)
   Genes: 1590_._175_._peg_._1998 or 1590_._175_._peg_._1998

9. Adenosine ribohydrolase, EC 3.2.2.1, 3.2.2.7, 3.2.2.8
   H2O + Adenosine <-> D-Ribose + Adenine  (cytosol)
   Genes: 1590_._175_._peg_._1096 or 1590_._175_._peg_._3235

10. Xanthosine ribohydrolase, EC 3.2.2.1, 3.2.2.8
   H2O + Xanthosine <-> D-Ribose + XAN  (cytosol)
   Genes: 1590_._175_._peg_._1096

11. Inosine ribohydrolase, EC 3.2.2.1, 3.2.2.2, 3.2.2.8
   H2O + Inosine <-> D-Ribose + HYXN  (cytosol)
   Genes: 1590_._175_._peg_._1096

12. Guanosine ribohydrolase, EC 3.2.2.1, 3.2.2.8
   H2O + Guanosine <-> D-Ribose + Guanine  (cytosol)
   Genes: 1590_._175_._peg_._1096

13. GMP:diphosphate 5-phospho-alpha-D-ribosyltransferase, EC 2.4.2.22, 2.4.2.7, 2.4.2.8
   PRPP + Guanine -> PPi + H+ + GMP  (cytosol)
   Genes: 1590_._175_._peg_._469

14. inosine-5'-phosphate:NADP+ oxidoreductase (aminating), EC 1.6.6.8, 1.7.1.7
   NADPH + 2 H+ + GMP -> NADP + NH3 + IMP  (cytosol)
   Genes: 1590_._175_._peg_._508

15. IMP:L-aspartate ligase (GDP-forming), EC 6.3.4.4
   GTP + L-Aspartate + IMP -> Phosphate + GDP + 2 H+ + Adenylosuccinate  (cytosol)
   Genes: 1590_._175_._peg_._509

16. N6-(1,2-dicarboxyethyl)AMP AMP-lyase (fumarate-forming), EC 4.3.2.2
   Adenylosuccinate <-> AMP + Fumarate  (cytosol)
   Genes: 1590_._175_._peg_._510 or 1590_._175_._peg_._510

17. 1-(5'-Phosphoribosyl)-5-amino-4-(N-succinocarboxamide)-imidazole AMP-lyase, EC 4.3.2.2
   SAICAR <-> H+ + Fumarate + AICAR  (cytosol)
   Genes: 1590_._175_._peg_._510 or 1590_._175_._peg_._510

18. 10-Formyltetrahydrofolate:5'-phosphoribosyl-5-amino-4-imidazolecarboxamide formyltransferase, EC 2.1.2.3
   10-Formyltetrahydrofolate + AICAR <-> Tetrahydrofolate + FAICAR  (cytosol)
   Genes: 1590_._175_._peg_._993 and 1590_._175_._peg_._993

19. 10-Formyltetrahydrofolate:5'-phosphoribosylglycinamide formyltransferase, EC 2.1.2.2
   10-Formyltetrahydrofolate + GAR <-> H+ + Tetrahydrofolate + N-Formyl-GAR  (cytosol)
   Genes: 1590_._175_._peg_._992 or 1590_._175_._peg_._992

20. 5'-Phosphoribosylformylglycinamide:L-glutamine amido-ligase (ADP-forming), EC 6.3.5.3
   H2O + ATP + L-Glutamine + N-Formyl-GAR -> ADP + Phosphate + L-Glutamate + H+ + 5'-Phosphoribosylformylglycinamidine  (cytosol)
   Genes: 1590_._175_._peg_._987 and 1590_._175_._peg_._988 and 1590_._175_._peg_._989

21. 2-(Formamido)-N1-(5-phosphoribosyl)acetamidine cyclo-ligase (ADP-forming), EC 6.3.3.1
   ATP + 5'-Phosphoribosylformylglycinamidine <-> ADP + Phosphate + H+ + AIR  (cytosol)
   Genes: 1590_._175_._peg_._991 or 1590_._175_._peg_._991

22. IMP 1,2-hydrolase (decyclizing), EC 2.1.2.3, 3.5.4.10
   H2O + IMP <-> FAICAR  (cytosol)
   Genes: 1590_._175_._peg_._993 and 1590_._175_._peg_._993

23. IMP:NAD+ oxidoreductase, EC 1.1.1.205
   H2O + NAD + IMP <-> NADH + H+ + XMP  (cytosol)
   Genes: 1590_._175_._peg_._575

24. ATP:GMP phosphotransferase, EC 2.7.4.8
   ATP + H+ + GMP <-> ADP + GDP  (cytosol)
   Genes: 1590_._175_._peg_._1998 or 1590_._175_._peg_._1998

25. IMP:diphosphate phospho-D-ribosyltransferase, EC 2.4.2.8
   PRPP + HYXN -> PPi + H+ + IMP  (cytosol)
   Genes: 1590_._175_._peg_._469

26. XMP:pyrophosphate phosphoribosyltransferase, EC 2.4.2.22, 2.4.2.8
   PRPP + XAN -> PPi + H+ + XMP  (cytosol)
   Genes: 1590_._175_._peg_._469 or 1590_._175_._peg_._2380

27. Adenine aminohydrolase, EC 3.5.4.2
   H2O + H+ + Adenine -> NH3 + HYXN  (cytosol)
   Genes: 1590_._175_._peg_._2875

28. AMP:diphosphate phospho-D-ribosyltransferase, EC 2.4.2.7, 2.4.2.8
   PRPP + Adenine -> PPi + AMP + H+  (cytosol)
   Genes: 1590_._175_._peg_._1593 or 1590_._175_._peg_._2242

29. 5-phosphoribosylamine:diphosphate phospho-alpha-D-ribosyltransferase (glutamate-amidating), EC 2.4.2.14
   H2O + L-Glutamine + PRPP -> PPi + L-Glutamate + H+ + 5-Phosphoribosylamine  (cytosol)
   Genes: 1590_._175_._peg_._990 or 1590_._175_._peg_._1961

30. 5-Phospho-D-ribosylamine:glycine ligase (ADP-forming), EC 6.3.4.13
   ATP + Glycine + 5-Phosphoribosylamine -> ADP + Phosphate + H+ + GAR  (cytosol)
   Genes: 1590_._175_._peg_._994

31. ATP:GDP phosphotransferase, EC 2.7.4.6
   ATP + GDP <-> ADP + GTP  (cytosol)
   Genes: 1590_._175_._peg_._209

32. 1-(5-Phosphoribosyl)-5-amino-4-carboxyimidazole:L-aspartate ligase (ADP-forming), EC 6.3.2.6
   ATP + L-Aspartate + 5'-Phosphoribosyl-4-carboxy-5-aminoimidazole -> ADP + Phosphate + H+ + SAICAR  (cytosol)
   Genes: 1590_._175_._peg_._986 or 1590_._175_._peg_._991

33. ATP:IDP phosphotransferase, EC 2.7.4.6
   ATP + IDP <-> ADP + ITP  (cytosol)
   Genes: 1590_._175_._peg_._209

34. ADPribose ribophosphohydrolase, EC 3.6.1.-, 3.6.1.13, 3.6.1.21
   H2O + ADPribose -> AMP + 2 H+ + ribose-5-phosphate  (cytosol)
   Genes: 1590_._175_._peg_._1510

35. ATP:deoxyadenosine 5'-phosphotransferase, EC 2.7.1.76
   ATP + Deoxyadenosine <-> ADP + H+ + dAMP  (cytosol)
   Genes: (1590_._175_._peg_._2210 or 1590_._175_._peg_._2481) and (1590_._175_._peg_._2210 or 1590_._175_._peg_._2481)

36. ATP:dAMP phosphotransferase, EC 2.7.4.11, 2.7.4.3
   ATP + H+ + dAMP <-> ADP + dADP  (cytosol)
   Genes: 1590_._175_._peg_._2448

37. ATP:dADP phosphotransferase, EC 2.7.4.6
   ATP + dADP <-> ADP + dATP  (cytosol)
   Genes: 1590_._175_._peg_._209

38. 2'-Deoxyadenosine 5'-diphosphate:oxidized-thioredoxin 2'-oxidoreductase, EC 1.17.4.1
   ADP + trdrd -> H2O + dADP + trdox  (cytosol)
   Genes: (1590_._175_._peg_._1030 or 1590_._175_._peg_._3217) and (1590_._175_._peg_._2788 or 1590_._175_._peg_._3216) and (1590_._175_._peg_._2789 or 1590_._175_._peg_._3214 or 1590_._175_._peg_._3215)

39. ATP:GTP 3'-diphosphotransferase, EC 2.7.6.5
   ATP + GTP <-> AMP + 2 H+ + Guanosine 5'-triphosphate,3'-diphosphate  (cytosol)
   Genes: 1590_._175_._peg_._1669 or (1590_._175_._peg_._1473 or 1590_._175_._peg_._252)

40. 2',3'-Cyclic AMP 3'-nucleotidohydrolase, EC 3.1.4.16
   H2O + 2',3'-Cyclic AMP -> H+ + 3'-AMP  (cytosol)
   Genes: 1590_._175_._peg_._2932

41. 2',3'-Cyclic GMP 3'-nucleotidohydrolase, EC 3.1.4.16
   H2O + 2',3'-Cyclic GMP -> H+ + Gp  (cytosol)
   Genes: 1590_._175_._peg_._2932

42. ATP:adenosine 5'-phosphotransferase, EC 2.7.1.20, 2.7.1.74
   ATP + Adenosine <-> ADP + AMP + H+  (cytosol)
   Genes: 1590_._175_._peg_._2088

43. 2'-Deoxyguanosine 5'-diphosphate:oxidized-thioredoxin 2'-oxidoreductase, EC 1.17.4.1
   GDP + trdrd -> H2O + dGDP + trdox  (cytosol)
   Genes: (1590_._175_._peg_._1030 or 1590_._175_._peg_._3217) and (1590_._175_._peg_._2788 or 1590_._175_._peg_._3216) and (1590_._175_._peg_._2789 or 1590_._175_._peg_._3214 or 1590_._175_._peg_._3215)

44. 5-Hydroxyisourate amidohydrolase, EC 3.5.2.17
   H2O + 5-Hydroxyisourate -> H+ + 5-Hydroxy-2-oxo-4-ureido-2,5-dihydro-1H-imidazole-5-carboxylate  (cytosol)
   Genes: 1590_._175_._peg_._1006

45. rxn04457
   5-Hydroxy-2-oxo-4-ureido-2,5-dihydro-1H-imidazole-5-carboxylate -> CO2 + (R)-Allantoin  (cytosol)

46. 2'-Deoxyadenosine 5'-triphosphate:oxydized-thioredoxin 2'-oxidoreductase, EC 1.17.4.2
   ATP + trdrd -> H2O + dATP + trdox  (cytosol)
   Genes: 1590_._175_._peg_._801

Genes: 1590_._175_._peg_._469, 1590_._175_._peg_._2589, 1590_._175_._peg_._376, 1590_._175_._peg_._510, 1590_._175_._peg_._2176, 1590_._175_._peg_._1669, 1590_._175_._peg_._508, 1590_._175_._peg_._2448, 1590_._175_._peg_._2875, 1590_._175_._peg_._801, 1590_._175_._peg_._2210, 1590_._175_._peg_._2481, 1590_._175_._peg_._1096, 1590_._175_._peg_._3235, 1590_._175_._peg_._1593, 1590_._175_._peg_._2242, 1590_._175_._peg_._990, 1590_._175_._peg_._1961, 1590_._175_._peg_._209, 1590_._175_._peg_._509, 1590_._175_._peg_._1998, 1590_._175_._peg_._986, 1590_._175_._peg_._991, 1590_._175_._peg_._2380, 1590_._175_._peg_._993, 1590_._175_._peg_._1510, 1590_._175_._peg_._994, 1590_._175_._peg_._1030, 1590_._175_._peg_._3217, 1590_._175_._peg_._2788, 1590_._175_._peg_._3216, 1590_._175_._peg_._2789, 1590_._175_._peg_._3214, 1590_._175_._peg_._3215, 1590_._175_._peg_._1473, 1590_._175_._peg_._252, 1590_._175_._peg_._2932, 1590_._175_._peg_._575, 1590_._175_._peg_._987, 1590_._175_._peg_._988, 1590_._175_._peg_._989, 1590_._175_._peg_._2088, 1590_._175_._peg_._1006, 1590_._175_._peg_._992

Subsystem: Purine metabolism